A KEGG organism pathway
Organism: Endosymbiont of Bathymodiolus septemdierum (Prokaryotes > Bacteria > other Gammaproteobacteria > unclassified Gammaproteobacteria)
Derived from the reference map by orthology, which does not show that the pathway is active here.

[Reactions]
- L-Glutamate => gamma-L-Glutamyl-L-cysteine. ATP + L-Glutamate + L-Cysteine <=> ADP + Orthophosphate + gamma-L-Glutamyl-L-cysteine (R00894, EC 6.3.2.2). Catalysed by glutamate---cysteine ligase: gshA (BSEPE_1402).
- NADPH + Glutathione disulfide => NADP+ + Glutathione. 2 Glutathione + NADP+ <=> Glutathione disulfide + NADPH + H+ (R00115, EC 1.8.1.7). Catalysed by glutathione reductase (NADPH): gor (BSEPE_0413).
- Cys-Gly => Glycine + L-Cysteine. Cys-Gly + H2O <=> L-Cysteine + Glycine (R00899, EC 3.4.11.1, 3.4.11.2). Catalysed by leucyl aminopeptidase: pepA (BSEPE_0329); aminopeptidase N: pepN (BSEPE_0558).
- RX + Glutathione => R-S-Glutathione. RX + Glutathione <=> Halide + R-S-Glutathione (R03522, EC 2.5.1.18). Catalysed by glutathione S-transferase: gst (BSEPE_0592).
- R-S-Cysteinylglycine => S-Substituted L-cysteine + Glycine. R-S-Cysteinylglycine + H2O <=> S-Substituted L-cysteine + Glycine (R04951, EC 3.4.11.1, 3.4.11.2). Catalysed by leucyl aminopeptidase: pepA; aminopeptidase N: pepN.
- Glutathione => Glutathione disulfide. 2 Glutathione + ROOH <=> Glutathione disulfide + H2O + ROH (R12578, EC 1.11.1.27). Catalysed by glutathione-dependent peroxiredoxin: BSEPE_0415.
- NADP+ => NADPH. Isocitrate + NADP+ <=> 2-Oxoglutarate + CO2 + NADPH + H+ (R00267, EC 1.1.1.42). Catalysed by isocitrate dehydrogenase: icd (BSEPE_0760).

The pathway described above: Glutathione metabolism - Endosymbiont of Bathymodiolus septemdierum
KEGG pathway ebh00480
Class: Metabolism > Metabolism of other amino acids
